1496.2546.PATRIC.KEGGprot.bhi (csbl/cdifficile_diet_interactions): Pentose and glucuronate interconversions
Organism: an organism or community that the file does not name
8 reactions and 17 genes.
The model file names no subsystems; reactions are grouped by the subsystem or pathway that their identifiers have in BiGG, VMH, KEGG or MetaCyc, so a group may be only a fragment of its pathway.
Identifiers like cdc:CD196_2851 are KEGG genes, often of other species, which seem to stand in for this genome's matching genes.

reaction | equation | compartment | EC | gene rule | PMID
D-xylose aldose-ketose-isomerase | alpha-D-Xylose ⇌ D-Lyxulose | cytosol | 5.3.1.5 | cdc:CD196_2851 | -
2,3-cis-polyol(DPN) dehydrogenase (C3-5) | Xylitol + NAD ⇌ NADH + H+ + D-Lyxulose | cytosol | 1.1.1.9 | cdc:CD196_2166 or cdc:CD196_0447 or cdc:CD196_2167 or cdc:CD196_2134 | -
Xylulokinase | ATP + D-Lyxulose ⇌ ADP + H+ + D-Xylulose5-phosphate | cytosol | 2.7.1.17 | cdc:CD196_2852 | -
L-ribulose-5-phosphate 4-epimerase | L-ribulose-5-phosphate ⇌ D-Xylulose5-phosphate | cytosol | 5.1.3.4 | cdc:CD196_0046 or cdc:CD196_2133 | -
GALU | Glucose-1-phosphate + UTP ⇌ PPi + UDP-glucose | cytosol | 2.7.7.9 | cdf:CD630_34880 or cdc:CD196_2556 | -
2,5-dioxopentanoate:NADP+ 5-oxidoreductase | 2,5-Dioxopentanoate + H2O + NADP ⇌ NADPH + 2-Oxoglutarate + 2 H+ | cytosol | 1.2.1.26, 1.2.1.3 | cdc:CD196_2070 | -
D-Altronate Hydro-Lyase (2-Dehydro-3-Deoxy-D-Gluconate-Forming) | D-Altronate → 2-keto-3-deoxygluconate + H2O | cytosol | 4.2.1.7 | cdf:CD630_28710 or cdc:CD196_2792 or cdc:CD196_2721 or cdf:CD630_30020 | -
2-Dehydro-3-Deoxy-D-Pentonate Glycolaldehyde-Lyase (Pyruvate-Forming) | 2-Dehydro-3-deoxy-D-xylonate ⇌ Glycolaldehyde + Pyruvate | cytosol | 4.1.2.28 | lrs:PX52LOC_00995 or cdc:CD196_2789 | -

Genes: cdc:CD196_2851, cdc:CD196_0046, cdc:CD196_2133, cdf:CD630_34880, cdc:CD196_2556, cdc:CD196_2070, cdf:CD630_28710, cdc:CD196_2792, cdc:CD196_2721, cdf:CD630_30020, cdc:CD196_2166, cdc:CD196_0447, cdc:CD196_2167, cdc:CD196_2134, lrs:PX52LOC_00995, cdc:CD196_2789, cdc:CD196_2852